One subsystem of iEde2091 (ssbio/E_dermatitidis_model), a genome-scale metabolic model of an organism or community that the file does not name: 6 reactions.
The model file names no subsystems; reactions are grouped by the subsystem or pathway that their identifiers have in BiGG, VMH, KEGG or MetaCyc, so a group may be only a fragment of its pathway.

reaction | equation | compartment | EC | gene rule | PMID
L-Phenylalanine:2-oxoglutarate aminotransferase | L-Phenylalanine + 2-Oxoglutarate ⇌ L-Glutamate + Phenylpyruvate | cytosol | - | - | -
Phenethylamine:oxygen oxidoreductase (deaminating) | H2O + O2 + Phenethylamine ⇌ H2O2 + NH3 + alpha-Tolualdehyde | cytosol | - | - | -
Phenylacetaldehyde:NAD+ oxidoreductase | H2O + NAD + alpha-Tolualdehyde → H+ + NADH + 2-phenylacetate | cytosol | - | - | -
Aldehyde:NADP+ oxidoreductase | H2O + NADP + alpha-Tolualdehyde ⇌ H+ + NADPH + 2-phenylacetate | cytosol | - | - | -
(3S)-3-hydroxyacyl-CoA hydro-lyase | H2O + 5-Carboxy-2-pentenoyl-CoA ⇌ (3S)-3-Hydroxyadipyl-CoA | cytosol | - | - | -
Succinyl-CoA:acetyl-CoA C-acyltransferase | CoA + 3-Oxoadipyl-CoA → Acetyl-CoA + Succinyl-CoA | cytosol | - | - | -

Subsystem: Phenylalanine metabolism